84135.157 (emmamglass/ProbioticsAndWomensHealth): Chloroalkane and chloroalkene degradation
Organism: Gemella sanguinis
7 reactions and 7 genes.
The model file names no subsystems; reactions are grouped by the subsystem or pathway that their identifiers have in BiGG, VMH, KEGG or MetaCyc, so a group may be only a fragment of its pathway.
Identifiers like gsa:FOC50_00740 are KEGG genes, often of other species, which seem to stand in for this genome's matching genes.

reaction | equation | compartment | EC | gene rule | PMID
rxn03598_c: Chloroacetaldehyde:NAD+ oxidoreductase | 2-Chloroethanal + H2O + NAD ⇌ Chloroacetic acid + NADH + 2 H+ | cytosol | 1.2.1.-, 1.2.1.3 | gsa:FOC50_00740 | -
rxn03669_c: cis-1,3-Dichloropropene chlorohydrolase | cis-1,3-Dichloropropene + H2O ⇌ H+ + Cl- + cis-3-Chloro-2-propene-1-ol | cytosol | 3.8.1.5 | capr:EQM14_03060 | -
rxn03596_c: 1,2-Dichloroethane halidohydrolase | Dutch liquid + H2O ⇌ 2-Chloroethanol + H+ + Cl- | cytosol | 3.8.1.5 | capr:EQM14_03060 | -
rxn03668_c: trans-1,3-Dichloropropene chlorohydrolase | trans-1,3-Dichloropropene + H2O ⇌ trans-3-Chloro-2-propene-1-ol + H+ + Cl- | cytosol | 3.8.1.5 | capr:EQM14_03060 | -
rxn14089_c: cis-3-Chloro-2-propene-1-ol:NAD+ oxidoreductase | cis-3-Chloro-2-propene-1-ol + NAD ⇌ cis-3-Chloroallyl aldehyde + NADH + H+ | cytosol | 1.1.1.1 | efq:DR75_2149 or lli:uc509_1501 or got:AXE85_01295 or got:AXE85_01330 | -
rxn06890_c: rxn06890 | H2O + cis-3-Chloroallyl aldehyde → cis-3-Chloroacrylic acid + 3 H+ | cytosol | 1.2.1.3 | gsa:FOC50_00740 | -
rxn06926_c: Reduced Ferredoxin:Acetylene Oxidoreductase (Atp-Hydrolysing) | Ethyne + H2O + ATP + H+ + Reducedferredoxin ⇌ Ethylene + ADP + Phosphate + Oxidizedferredoxin | cytosol | 1.18.6.1 | mmx:MmarC6_0803 | -

Genes: efq:DR75_2149, lli:uc509_1501, got:AXE85_01295, got:AXE85_01330, gsa:FOC50_00740, capr:EQM14_03060, mmx:MmarC6_0803